Butanoate metabolism in Peptoniphilus lacrimalis (metagenomic species pangenome msp_1057c)
Subsystem of Gut microbiome atlas model msp_1057c, a genome-scale metabolic model of Peptoniphilus lacrimalis (metagenomic species pangenome msp_1057c). It holds 7 reactions.
The model file names no subsystems; reactions are grouped by the subsystem or pathway that their identifiers have in BiGG, VMH, KEGG or MetaCyc, so a group may be only a fragment of its pathway.

- NAD + CoA + Butanal => NADH + H+ + Butyryl-CoA in the cytosol. butyraldehyde:NAD+ oxidoreductase (CoA-acetylating) (EC 1.2.1.10, 1.2.1.57), no gene assigned.
- Acetate + Butyryl-CoA => Acetyl-CoA + Butyrate in the cytosol. Butanoyl-CoA:acetate CoA-transferase (EC 2.8.3.8), no gene assigned.
- Acetyl-CoA + 2-Hydroxyglutarate <=> Acetate + 2-Hydroxyglutaryl-CoA in the cytosol. (E)-Glutaconate CoA-transferase (EC 2.8.3.12), no gene assigned.
- Acetyl-CoA + 4-Hydroxybutanoate <=> Acetate + 4-Hydroxybutyryl-CoA in the cytosol. acetyl-CoA: 4-hydroxybutanoate CoA transferase (EC 2.8.3.-), no gene assigned.
- H2O + Glutaconyl-1-CoA <=> 2-Hydroxyglutaryl-CoA in the cytosol. rxn02768 (EC 4.2.1.-), no gene assigned.
- NADH + H+ + Butanal => NAD + n-Butanol in the cytosol. rxn02527 (EC 1.1.1.-), no gene assigned.
- NADPH + H+ + Butanal <=> NADP + n-Butanol in the cytosol. rxn02528 (EC 1.1.1.-), no gene assigned.